Cardiolipin Biosynthesis CL(14:1(9Z)/14:1(11Z)/18:0/22:0) (SMP0009611, PW010469)

Organism: Saccharomyces cerevisiae
Category: Metabolite Pathway / Metabolic

Summary
The biosynthesis of cardiolipin (CL) begins in the endoplasmic reticulum. Glycerone phosphate interacts with an NADPH resulting in the release of NADP and glycerol 3-phosphate. Glycerol 3-phosphate reacts with glycerol-3-phosphate O-acyltransferase resulting in the release of 1-acyl-sn-glycerol 3-phosphate (lysophosphatidic acid or LysoPA). The resulting compound reacts with an acyl-CoA via lysophosphatidate acyltransferase, resulting in the release of a phosphatidic acid (PA or 1,2-diacyl-sn-glycerol 3-phosphate). Phosphatidic acid is transported to the mitochondrial outer membrane. Once in, it gets transported into the mitochondrial inner membrane. The phosphatidic acid reacts with cytidine triphosphate through a phosphatidate cytidyltransferase resulting in the release of a CDP-diacylglycerol (CDP-DG). The resulting compound reacts with a glycerol 3-phosphate through a CDP-diacylglycerol-glycerol-3-phosphate 3-phosphatidyltransferase resulting in the release of cytidine monophosphate and phosphatidylglycerophosphate (PGP). PGP reacts with phosphatidylglycerophosphatase GEP4 resulting in the release of phosphatidylglycerol (PG). PG reacts with a CDP-DG through a cardiolipin synthase resulting in the release of CL and cytidine monophosphate. Cardiolipin remodelling begins with the removal of an acyl chain to form 1-monolysocardiolipin (1-MLCL) via the lipase Cld1p. This is followed by the enzyme Taz1p transferring an acyl chain from a phospholipid (e.g. phosphatidylcholine) to reform cardiolipin.

Proteins
Glycerol-3-phosphate O-acyltransferase 2 (GPT2, P36148); Glycerol-3-phosphate O-acyltransferase 1 (SCT1, P32784); acyl-CoA:lyso-phospholipid acyltransferase (ALE1, Q08548); Probable 1-acyl-sn-glycerol-3-phosphate acyltransferase (SLC1, P33333); Lipase 4 (TGL4, P36165); Lysophosphatidic acid:oleoyl-CoA acyltransferase 1 (LOA1, Q06508); Lipase 5 (TGL5, Q12043); CDP-diacylglycerol--glycerol-3-phosphate 3-phosphatidyltransferase (PGS1, P25578); Phosphatidate cytidylyltransferase, mitochondrial (TAM41, P53230); Phosphatidylglycerophosphatase GEP4, mitochondrial (GEP4, P38812); Protein UPS1, mitochondrial (UPS1, Q05776); Mitochondrial distribution and morphology protein 34 (MDM34, P53083); Phosphatidate cytidylyltransferase (CDS1, P38221); Mitochondrial distribution and morphology protein 35 (MDM35, O60200); Maintenance of mitochondrial morphology protein 1 (MMM1, P41800); Mitochondrial distribution and morphology protein 10 (MDM10, P18409); Mitochondrial distribution and morphology protein 12 (MDM12, Q92328); Cardiolipin synthase (CMP-forming) (CRD1, Q07560); lipase Cldp1 (CENPK1137D_3078, N1P9W4); transacylase Taz1p (CENPK1137D_1833, N1NWI7)

Metabolites
(2E)-Hexadecenoyl-CoA; 1-MLCL(0:0/16:0/16:0/16:0); 1-palmitoylglycerol 3-phosphate; 2-MLCL(16:0/16:0/16:0/0:0); CDP-DG(14:1(9Z)/14:1(11Z)); CDP-DG(18:0/22:0); CL(14:1(9Z)/14:1(11Z)/18:0/22:0); Coenzyme A; Cytidine monophosphate; Cytidine triphosphate; Glycerol 3-phosphate; Glycerone phosphate; Hydrogen Ion; NADP; NADPH; PA(14:1(9Z)/14:1(11Z)); PG(16:0/16:0); PGP(16:0/16:0); Palmityl-CoA; Phosphate; Pyrophosphate; Water

Steps
1. Hydrogen Ion + Glycerone phosphate + NADPH => NADP + Glycerol 3-phosphate
2. (2E)-Hexadecenoyl-CoA + Glycerol 3-phosphate => Coenzyme A + 1-palmitoylglycerol 3-phosphate; catalyst: Glycerol-3-phosphate O-acyltransferase (GPT2, SCT1)
3. Palmityl-CoA + 1-palmitoylglycerol 3-phosphate => Coenzyme A + PA(14:1(9Z)/14:1(11Z)); catalyst: oleoyl-CoA: lysophosphatidate acyltransferase (LOA1, ALE1, TGL4, SLC1, TGL5)
4. Transport: PA(14:1(9Z)/14:1(11Z)) [Endoplasmic Reticulum] => PA(14:1(9Z)/14:1(11Z)) [Mitochondrial Outer Membrane]; transporter: ERMES COMPLEX (MMM1, MDM12, MDM10, MDM34)
5. Transport: PA(14:1(9Z)/14:1(11Z)) [Mitochondrial Outer Membrane] => PA(14:1(9Z)/14:1(11Z)) [Inner Membrane]; transporter: Ups1/Mdm35p heterodimer (UPS1, MDM35)
6. Cytidine triphosphate + Hydrogen Ion + PA(14:1(9Z)/14:1(11Z)) => CDP-DG(14:1(9Z)/14:1(11Z)) + Pyrophosphate; catalyst: Phosphatidate cytidylyltransferase (CDS1, TAM41); EC 2.7.7.41
7. CDP-DG(14:1(9Z)/14:1(11Z)) + Glycerol 3-phosphate => Cytidine monophosphate + PGP(16:0/16:0) + Hydrogen Ion; catalyst: CDP-diacylglycerol--glycerol-3-phosphate 3-phosphatidyltransferase (PGS1); EC 2.7.8.5
8. Water + PGP(16:0/16:0) => PG(16:0/16:0) + Phosphate; catalyst: Phosphatidylglycerophosphatase GEP4, mitochondrial (GEP4); EC 3.1.3.27
9. PG(16:0/16:0) + CDP-DG(18:0/22:0) => Cytidine monophosphate + Hydrogen Ion + CL(14:1(9Z)/14:1(11Z)/18:0/22:0); catalyst: Cardiolipin synthase (CMP-forming) (CRD1); EC 2.7.8.41
10. CL(14:1(9Z)/14:1(11Z)/18:0/22:0) => CL(14:1(9Z)/14:1(11Z)/18:0/22:0) (the change is not specified)
11. CL(14:1(9Z)/14:1(11Z)/18:0/22:0) => 1-MLCL(0:0/16:0/16:0/16:0); catalyst: lipase Cldp1 (CENPK1137D_3078)
12. 1-MLCL(0:0/16:0/16:0/16:0) => 2-MLCL(16:0/16:0/16:0/0:0)
13. 2-MLCL(16:0/16:0/16:0/0:0) => 2-MLCL(16:0/16:0/16:0/0:0) (the change is not specified)
14. 2-MLCL(16:0/16:0/16:0/0:0) => CL(14:1(9Z)/14:1(11Z)/18:0/22:0); catalyst: transacylase Taz1p (CENPK1137D_1833)

References
PMID 8196651, PMID 7961476, PMID 15210723, PMID 7476212, PMID 8789261, PMID 9169874, PMID 11544256, PMID 8196765, PMID 24374639, PMID 7608137, PMID 1332308, PMID 8972579, PMID 8203164